23973 (SBRG/Pseudomonas_putida_GEMs): genome-scale metabolic model of an organism or community that the file does not name
File 23973-Final.xml in the GitHub repository SBRG/Pseudomonas_putida_GEMs.

The model has 3126 reactions, 2501 metabolites and 1619 genes. Metabolites by compartment: cytosol 1515, compartment p 486, extracellular space 405, chloroplast 52, mitochondrion 28, endoplasmic reticulum 13, compartment w 2.
The model file names no subsystems; reactions are grouped by the subsystem or pathway that their identifiers have in BiGG, VMH, KEGG or MetaCyc, so a group may be only a fragment of its pathway.

Subsystems (reactions, genes):
- Exchange and demand reactions: 431, 0
- Transport, Inner Membrane: 297, 260
- Transport, Outer Membrane: 166, 41
- Cofactor and Prosthetic Group Biosynthesis: 158, 151
- Transport, Outer Membrane Porin: 157, 24
- PHAs Metabolism: 150, 11
- Glycerophospholipid metabolism: 144, 24
- Fatty Acid Metabolism: 140, 13
- Cell Envelope Biosynthesis: 107, 49
- Alternate Carbon Metabolism: 99, 134
- Nucleotide Salvage Pathway: 93, 56
- Inorganic Ion Transport and Metabolism: 76, 97
- Transport, ABC system: 53, 73
- Transport: 51, 30
- Reactions with no subsystem: 46, 51
- Arginine and proline metabolism: 41, 52
- Membrane Lipid Metabolism: 38, 27
- Iron uptake and metabolism: 38, 33
- Murein Recycling: 34, 18
- Alginate biosynthesis: 32, 12
- Alternate Carbon and Nitrogen source, Amines and Polyamines Metabolism: 28, 41
- Aromatic Compounds Degradation, Toluene Pathway: 25, 17
- Aromatic Compounds Degradation, B Ketoadipate pathway: 23, 31
- Purine and Pyrimidine Biosynthesis: 22, 20
- tRNA charging: 21, 22
- Transport, solvent extrusion: 21, 17
- Lysine metabolism: 20, 18
- Valine, leucine, and isoleucine metabolism: 20, 15
- Oxidative Phosphorylation: 20, 71
- Alternate Carbon and Nitrogen source, Dipeptide Metabolism: 19, 5
- Tyrosine, Tryptophan, and Phenylalanine Metabolism: 19, 25
- Methionine Metabolism: 18, 19
- Histidine metabolism: 18, 18
- Threonine and Lysine Metabolism: 16, 20
- Murein Biosynthesis: 15, 11
- Cell Envelope Biosynthesis, LPS Biosynthesis: 14, 7
- Glycolysis / Gluconeogenesis: 14, 20
- Heavy Metal Tolerance: 13, 12
- Alternate Carbon and Nitrogen source, D Amino acids Metabolism: 12, 6
- Cysteine Metabolism: 12, 18
- Nitrogen metabolism: 12, 11
- Pentose phosphate pathway: 12, 13
- Amino Acid Metabolism: 11, 7
- Xenobiotic tolerance: 11, 12
- Cell Envelope Biosynthesis, Lipid A Biosynthesis: 11, 9
- Folate Metabolism: 11, 21
- Valine, leucine and isoleucine degradation: 10, 7
- Citric Acid Cycle: 10, 18
- Alanine and Aspartate Metabolism: 10, 15
- Cell Envelope Biosynthesis, O antigen Biosynthesis: 10, 13
- Lipopolysaccharide Biosynthesis / Recycling: 9, 8
- Fatty acid biosynthesis: 9, 7
- Cofactor and Prosthetic Group Biosynthesis, Queuosine biosynthesis: 9, 3
- Sulfur metabolism: 8, 9
- Phenylalanine, tyrosine and tryptophan biosynthesis: 8, 10
- Glycine and Serine Metabolism: 8, 14
- Alternate Carbon, Levulinate Metabolism: 8, 5
- Pyruvate metabolism: 7, 13
- Fatty acid activation: 7, 2
- Anaplerotic Reactions: 7, 9
- Cofactor and Prosthetic Group Biosynthesis,  Pyrroloquinoline quinone biosynthesis: 6, 4
- Aromatic Compounds Degradation, Nicotinic acid pathway: 6, 7
- Porphyrin and chlorophyll metabolism: 6, 6
- Starch and sucrose metabolism: 6, 4
- Tyrosine metabolism: 5, 5
- Butanoate metabolism: 5, 5
- Alternate Carbon, Ascorbate and Aldarate Metabolism: 5, 5
- Propanoate metabolism: 5, 4
- Selenoamino acid metabolism: 5, 5
- Alternate Carbon and Nitrogen source, Nucleotide Metabolism: 5, 6
- Aromatic Compounds Degradation, Phenylacetyl CoA Catabolom: 5, 7
- Pyrimidine catabolism: 5, 5
- Glutamate metabolism: 5, 8
- Glyoxylate and dicarboxylate metabolism: 5, 5
- Aliphatic open-chain ketones metabolism: 5, 1
- Alternate Carbon and Nitrogen source, Ectoine Metabolism: 4, 6
- Methylglyoxal Metabolism: 4, 3
- Phosphonate and phosphinate metabolism: 4, 4
- Aromatic Compounds Degradation, Gallic acid Metabolism: 4, 5
- Glyoxylate Metabolism: 4, 4
- Lipopolysaccharide/O-antigen Biosynthesis: 4, 5
- Alternate Carbon and Nitrogen source, Hydroxy proline metabolism: 3, 3
- Glycolysis: 3, 5
- Glycine, serine and threonine metabolism: 3, 2
- Alternate Carbon: 3, 3
- Vitamins and Cofactor Biosynthesis: 3, 3
- TCA cycle: 3, 5
- Tryptophan metabolism: 3, 4
- Cell Envelope Biosynthesis, Cellulose Metabolism: 3, 7
- Cofactor and Prosthetic Group Biosynthesis, Porphyrin and Chlorophyll Metabolism: 3, 3
- Aromatic Compound degradation: 3, 3
- Purine metabolism: 3, 4
- Cofactor and Prosthetic Group Biosynthesis, FeS clusters metabolism: 3, 5
- Transport, periplasmatic: 3, 3
- Central Metabolism: 3, 6
- Valine, leucine and isoleucine biosynthesis: 3, 5
- Carbohydrates and related molecules: 3, 2
- Other Amino Acid Metabolism: 2, 3
- beta-Alanine metabolism: 2, 3
- Biomass and maintenance functions: 2, 1
- ROS Detoxification: 2, 4
- Pyrimidine metabolism: 2, 2
- Folate biosynthesis: 2, 2
- Intracellular demand: 2, 0
- Fatty acid synthesis: 2, 3
- Glycine, serine, alanine, and threonine metabolism: 2, 2
- Glutathione metabolism: 2, 5
- Nucleotide Metabolism: 2, 2
- Cofactor biosynthesis: Vitamin B12: 2, 2
- Gluconeogenesis: 2, 2
- Respiration: 2, 1
- Inorganic polyphosphates metabolism: 2, 1
- Nucleotides: 2, 3
- Biosynthesis of steroids: 2, 3
- Fructose and mannose metabolism: 2, 3
- Transport, extracellular: 2, 0
- Benzoate degradation: 1, 2
- Cofactor and Prosthetic Group Biosynthesis, Thiamine Metabolism: 1, 0
- Alternate Carbon, Butanediol Metabolism: 1, 4
- Methionine and cysteine metabolism: 1, 1
- Redox Metabolism: 1, 2
- Biotin metabolism: 1, 1
- Sulfite metabolism: 1, 3
- Fatty Acid Degradation: 1, 2
- Formaldehyde Metabolism: 1, 1
- Methane metabolism: 1, 8
- Glycogen and sucrose metabolism: 1, 1
- Glycerolipid metabolism: 1, 2
- Terpenoid backbone biosynthesis: 1, 1
- Heme Degradation: 1, 2
- Amino acids and related molecules: 1, 1
- Inositol Metabolism: 1, 1
- Aromatic Compounds Degradation, Homogentisate pathway: 1, 2
- Cofactor and Prosthetic Group Metabolism: 1, 4
- UREA CYCLE: 1, 8
- Glutamate metabolism;Nitrogen metabolism: 1, 1
- Cofactor and Prosthetic Group Biosynthesis, Pantothenate and CoA Biosynthesis: 1, 1
- Purine metabolism (De novo): 1, 1
- Glutamate metabolism;Glutathione metabolism: 1, 2
- Cysteine metabolism;Sulfur metabolism: 1, 4
- Alkaloid biosynthesis II: 1, 1
- CoA Catabolism: 1, 1
- Hyaluronan metabolism: 1, 1
- Cellulose Metabolism: 1, 1

Biomass reaction Biomass P putida KT2440 aa DNA RNA ATP murein FA ions: 0.000223 10-Formyltetrahydrofolate [cytosol] + 0.000223 [2Fe-2S] iron-sulfur cluster [cytosol] + 0.000223 [4Fe-4S] iron-sulfur cluster [cytosol] + 0.000223 5-Methyltetrahydrofolate [cytosol] + 0.000279 Acetyl-CoA [cytosol] + 0.598267 L-Alanine [cytosol] + 0.000223 S-Adenosyl-L-methionine [cytosol] + 0.354251 L-Arginine [cytosol] + 0.158931 L-Asparagine [cytosol] + 0.284685 L-Aspartate [cytosol] + 46.9189 ATP [cytosol] + 0.000223 Biotinyl 5 AMP [cytosol] + 0.004226 Calcium [cytosol] + 0.000223 Chorismate [cytosol] + 0.004226 Chloride [cytosol] + 0.000167 Coenzyme A [cytosol] + 0.002817 Co2+ [cytosol] + 0.159783 CTP [cytosol] + 0.002817 Copper [cytosol] + 0.055652 L-Cysteine [cytosol] + 0.010804 DATP [cytosol] + 0.01721 DCTP [cytosol] + 0.017423 DGTP [cytosol] + 0.010854 DTTP [cytosol] + 0.000223 Flavin adenine dinucleotide oxidized [cytosol] + 0.00634 Fe2+ [cytosol] + 0.00634 Iron (Fe3+) [cytosol] + 0.251507 L-Glutamine [cytosol] + 0.301809 L-Glutamate [cytosol] + 0.431309 Glycine [cytosol] + 0.210704 GTP [cytosol] + 41.3974 H2O [cytosol] + 0.000223 Heme O [cytosol] + 0.126289 L-Histidine [cytosol] + 0.244551 L-Isoleucine [cytosol] + 0.158509 Potassium [cytosol] + 0.628769 L-Leucine [cytosol] + 3e-06 Lipoate (protein bound) [cytosol] + 0.180336 L-Lysine [cytosol] + 3.1e-05 Malonyl CoA [cytosol] + 0.122008 L-Methionine [cytosol] + 0.007044 Magnesium [cytosol] + 0.000223 5,10-Methylenetetrahydrofolate [cytosol] + 0.002817 Molybdate [cytosol] + 0.012699 Two disacharide linked murein units, pentapeptide crosslinked tetrapeptide (A2pm->D-ala) (middle of chain) [compartment p] + 0.003522 Sodium [cytosol] + 0.001786 Nicotinamide adenine dinucleotide [cytosol] + 4.4e-05 Nicotinamide adenine dinucleotide - reduced [cytosol] + 0.000111 Nicotinamide adenine dinucleotide phosphate [cytosol] + 0.000335 Nicotinamide adenine dinucleotide phosphate - reduced [cytosol] + 0.010567 Ammonium [cytosol] + 0.002817 Nickel [cytosol] + 0.00858 Phosphatidylethanolamine (dihexadecanoyl, n-C16:0) [cytosol] + 0.042623 Phosphatidylethanolamine (dihexadec-9enoyl, n-C16:1) [cytosol] + 0.002855 Phosphatidylethanolamine (dioctadecanoyl, n-C18:0) [cytosol] + 0.019426 Phosphatidylethanolamine (dioctadec-11-enoyl, n-C18:1) [cytosol] + 0.004743 Phosphatidylglycerol (dihexadecanoyl, n-C16:0) [cytosol] + 0.023561 Phosphatidylglycerol (dihexadec-9-enoyl, n-C16:1) [cytosol] + 0.001578 Phosphatidylglycerol (dioctadecanoyl, n-C18:0) [cytosol] + 0.010738 Phosphatidylglycerol (dioctadec-11-enoyl, n-C18:1) [cytosol] + 0.191038 L-Phenylalanine [cytosol] + 0.000223 Protoheme [cytosol] + 0.011635 Phospho 6 heptosyl 1 3 ethanolaminephosphate 2 phospho 4 heptosyl 1 5 kdo2 lipidA [cytosol] + 0.26328 L-Proline [cytosol] + 0.03327 Putrescine [cytosol] + 0.000223 Pyridoxal 5'-phosphate [cytosol] + 0.000223 Ubiquinol-8 [cytosol] + 0.000223 Riboflavin [cytosol] + 0.301274 L-Serine [cytosol] + 0.000223 Siroheme [cytosol] + 0.003522 Sulfate [cytosol] + 9.8e-05 Succinyl-CoA [cytosol] + 0.000223 5,6,7,8-Tetrahydrofolate [cytosol] + 0.256324 L-Threonine [cytosol] + 0.077592 L-Tryptophan [cytosol] + 0.135921 L-Tyrosine [cytosol] + 5.5e-05 Undecaprenyl diphosphate [cytosol] + 0.143215 UTP [cytosol] + 0.389034 L-Valine [cytosol] + 0.002817 Zinc [cytosol] => 46.7502 ADP [cytosol] + 46.7502 H+ [cytosol] + 46.7467 Phosphate [cytosol] + 0.73868 Diphosphate [cytosol]

Biomass reaction Biomass P putida KT2440 aa DNA RNA ATP murein FA ions soluble: 0.000223 10-Formyltetrahydrofolate [cytosol] + 0.000223 [2Fe-2S] iron-sulfur cluster [cytosol] + 0.000223 [4Fe-4S] iron-sulfur cluster [cytosol] + 0.000223 5-Methyltetrahydrofolate [cytosol] + 0.000279 Acetyl-CoA [cytosol] + 0.000223 Adenosylcobalamin [cytosol] + 0.598267 L-Alanine [cytosol] + 0.000223 S-Adenosyl-L-methionine [cytosol] + 0.354251 L-Arginine [cytosol] + 0.158931 L-Asparagine [cytosol] + 0.284685 L-Aspartate [cytosol] + 46.9189 ATP [cytosol] + 0.000223 Bis-molybdopterin guanine dinucleotide [cytosol] + 0.000223 Biotinyl 5 AMP [cytosol] + 0.004226 Calcium [cytosol] + 0.000223 Chorismate [cytosol] + 0.004226 Chloride [cytosol] + 1.8e-05 Cardiolipin (tetratetradecanoyl, n-C14:0) [compartment p] + 0.000578 Cardiolipin (tetrahexadecanoyl, n-C16:0) [compartment p] + 0.002873 Cardiolipin (tetrahexadec-9-enoyl, n-C16:1) [compartment p] + 0.000192 Cardiolipin (tetraoctadecanoyl, n-C18:0) [compartment p] + 0.001309 Cardiolipin (tetraoctadec-11-enoyl, n-C18:1) [compartment p] + 0.000167 Coenzyme A [cytosol] + 0.002817 Co2+ [cytosol] + 0.00041 Cyclopropane phosphatidylethanolamine (dihexadec-9,10-cyclo-anoyl, n-C16:0 cyclo) [cytosol] + 0.000226 Cyclopropane phosphatidylglycerol (dihexadec-9,10-cyclo-anoyl, n-C16:0 cyclo) [cytosol] + 0.159783 CTP [cytosol] + 0.002817 Copper [cytosol] + 0.055652 L-Cysteine [cytosol] + 0.010804 DATP [cytosol] + 0.01721 DCTP [cytosol] + 0.017423 DGTP [cytosol] + 0.010854 DTTP [cytosol] + 0.000223 Flavin adenine dinucleotide oxidized [cytosol] + 0.00634 Fe2+ [cytosol] + 0.00634 Iron (Fe3+) [cytosol] + 0.251507 L-Glutamine [cytosol] + 0.301809 L-Glutamate [cytosol] + 0.431309 Glycine [cytosol] + 0.000223 Reduced glutathione [cytosol] + 0.210704 GTP [cytosol] + 41.3974 H2O [cytosol] + 0.000223 Heme O [cytosol] + 0.126289 L-Histidine [cytosol] + 0.244551 L-Isoleucine [cytosol] + 0.158509 Potassium [cytosol] + 0.628769 L-Leucine [cytosol] + 0.000223 Lipoate (protein bound) [cytosol] + 0.008696 Lipopolysacharide LPS from P putida KT2440 [extracellular space] + 0.180336 L-Lysine [cytosol] + 3.1e-05 Malonyl CoA [cytosol] + 0.122008 L-Methionine [cytosol] + 0.007044 Magnesium [cytosol] + 0.000223 5,10-Methylenetetrahydrofolate [cytosol] + 0.002817 Manganese [cytosol] + 0.002817 Molybdate [cytosol] + 0.000223 Molybdopterin guanine dinucleotide [cytosol] + 0.001979 Two linked disacharide tripeptide murein units (uncrosslinked, middle of chain) [compartment p] + 0.000326 Two disacharide linked murein units, tripeptide crosslinked tetrapeptide (A2pm->D-ala) (middle of chain) [compartment p] + 0.007917 Two linked disacharide tetrapeptide murein units (uncrosslinked, middle of chain) [compartment p] + 0.002941 Two disacharide linked murein units, tetrapeptide corsslinked tetrapeptide (A2pm->D-ala) (middle of chain) [compartment p] + 6.6e-05 Three disacharide linked murein units (tetrapeptide crosslinked tetrapeptide (A2pm->D-ala) & tetrapeptide corsslinked tetrapeptide (A2pm->D-ala)) (middle of chain) [compartment p] + 0.003522 Sodium [cytosol] + 0.001786 Nicotinamide adenine dinucleotide [cytosol] + 4.4e-05 Nicotinamide adenine dinucleotide - reduced [cytosol] + 0.000111 Nicotinamide adenine dinucleotide phosphate [cytosol] + 0.000335 Nicotinamide adenine dinucleotide phosphate - reduced [cytosol] + 0.010567 Ammonium [cytosol] + 0.002817 Nickel [cytosol] + 0.000251 Phosphatidylethanolamine (ditetradecanoyl, n-C14:0) [cytosol] + 0.007882 Phosphatidylethanolamine (dihexadecanoyl, n-C16:0) [cytosol] + 0.039155 Phosphatidylethanolamine (dihexadec-9enoyl, n-C16:1) [cytosol] + 0.002622 Phosphatidylethanolamine (dioctadecanoyl, n-C18:0) [cytosol] + 0.017845 Phosphatidylethanolamine (dioctadec-11-enoyl, n-C18:1) [cytosol] + 0.000138 Phosphatidylglycerol (ditetradecanoyl, n-C14:0) [cytosol] + 0.004354 Phosphatidylglycerol (dihexadecanoyl, n-C16:0) [cytosol] + 0.021632 Phosphatidylglycerol (dihexadec-9-enoyl, n-C16:1) [cytosol] + 0.001449 Phosphatidylglycerol (dioctadecanoyl, n-C18:0) [cytosol] + 0.009859 Phosphatidylglycerol (dioctadec-11-enoyl, n-C18:1) [cytosol] + 0.191038 L-Phenylalanine [cytosol] + 0.000223 Protoheme [cytosol] + 0.000223 Reduced pyrroloquinoline-quinone [cytosol] + 0.26328 L-Proline [cytosol] + 0.03327 Putrescine [cytosol] + 0.000223 Pyridoxal 5'-phosphate [cytosol] + 0.000223 Pyoverdine P putida specific [extracellular space] + 0.000223 Ubiquinol-8 [cytosol] + 0.000223 Riboflavin [cytosol] + 0.301274 L-Serine [cytosol] + 0.000223 Siroheme [cytosol] + 0.003522 Sulfate [cytosol] + 9.8e-05 Succinyl-CoA [cytosol] + 0.000223 5,6,7,8-Tetrahydrofolate [cytosol] + 0.000223 Tetrahydromonapterin [cytosol] + 0.000223 Thiamine diphosphate [cytosol] + 0.256324 L-Threonine [cytosol] + 0.077592 L-Tryptophan [cytosol] + 0.135921 L-Tyrosine [cytosol] + 5.5e-05 Undecaprenyl diphosphate [cytosol] + 0.143215 UTP [cytosol] + 0.389034 L-Valine [cytosol] + 0.002817 Zinc [cytosol] => 46.7502 ADP [cytosol] + 46.7502 H+ [cytosol] + 46.7467 Phosphate [cytosol] + 0.73868 Diphosphate [cytosol]